A KEGG organism pathway
Organism: Gordonia sp. PS3 (Prokaryotes > Bacteria > Actinomycetota > Gordonia)
The steps and any description are KEGG's general ones. This genome's genes are matched to them by orthology.
Only part of this genome's gene assignments is listed here.

[Reaction sequence 1]
(1) 3-Phospho-D-glycerate => 3-Phosphonooxypyruvate. 3-Phospho-D-glycerate + NAD+ <=> 3-Phosphonooxypyruvate + NADH + H+ (R01513, EC 1.1.1.95). Catalysed by D-3-phosphoglycerate dehydrogenase / 2-oxoglutarate reductase: serA (ACE11G_05510).
(2) 3-Phosphonooxypyruvate => O-Phospho-L-serine. O-Phospho-L-serine + 2-Oxoglutarate <=> 3-Phosphonooxypyruvate + L-Glutamate (R04173, EC 2.6.1.52). Catalysed by phosphoserine aminotransferase: serC (ACE11G_14265).
(3) O-Phospho-L-serine => L-Serine. O-Phospho-L-serine + H2O <=> L-Serine + Orthophosphate (R00582, EC 3.1.3.3). Catalysed by phosphoserine phosphatase: serB (ACE11G_05240).

[Reaction sequence 2]
(1) 5-Amino-6-(1-D-ribitylamino)uracil => 5-Amino-5-(4-hydroxybenzyl)-6-(D-ribitylimino)-5,6-dihydrouracil. 5-Amino-6-(1-D-ribitylamino)uracil + L-Tyrosine + S-Adenosyl-L-methionine <=> 5-Amino-5-(4-hydroxybenzyl)-6-(D-ribitylimino)-5,6-dihydrouracil + Iminoglycine + L-Methionine + 5'-Deoxyadenosine (R12161, EC 2.5.1.147). Catalysed by FO synthase: ACE11G_05050.
(2) 5-Amino-5-(4-hydroxybenzyl)-6-(D-ribitylimino)-5,6-dihydrouracil => 7,8-Didemethyl-8-hydroxy-5-deazariboflavin. 5-Amino-5-(4-hydroxybenzyl)-6-(D-ribitylimino)-5,6-dihydrouracil + S-Adenosyl-L-methionine <=> 7,8-Didemethyl-8-hydroxy-5-deazariboflavin + Ammonia + L-Methionine + 5'-Deoxyadenosine (R12162, EC 4.3.1.32). Catalysed by FO synthase: ACE11G_05050.
(3) New starting compound: (2S)-2-Phospholactate => (2S)-Lactyl-2-diphospho-5'-guanosine. (2S)-2-Phospholactate + GTP <=> (2S)-Lactyl-2-diphospho-5'-guanosine + Diphosphate (R09397, EC 2.7.7.68). Catalysed by 2-phospho-L-lactate/phosphoenolpyruvate guanylyltransferase: cofC (ACE11G_05615).
(4) (2S)-Lactyl-2-diphospho-5'-guanosine + 7,8-Didemethyl-8-hydroxy-5-deazariboflavin => Coenzyme F420-0. 7,8-Didemethyl-8-hydroxy-5-deazariboflavin + (2S)-Lactyl-2-diphospho-5'-guanosine <=> Coenzyme F420-0 + GMP (R09398, EC 2.7.8.28). Catalysed by LPPG:FO 2-phospho-L-lactate transferase: cofD (ACE11G_05150).
(5) Coenzyme F420-0 => Coenzyme F420-1. Coenzyme F420-0 + GTP + L-Glutamate <=> Coenzyme F420-1 + GDP + Orthophosphate (R09399, EC 6.3.2.31). Catalysed by dehydro coenzyme F420 reductase / coenzyme F420-0:L-glutamate ligase / coenzyme F420-1:gamma-L-glutamate ligase: ACE11G_05145.
(6) Coenzyme F420-1 => Coenzyme F420. Coenzyme F420-1 + GTP + L-Glutamate <=> Coenzyme F420 + GDP + Orthophosphate (R09400, EC 6.3.2.34). Catalysed by dehydro coenzyme F420 reductase / coenzyme F420-0:L-glutamate ligase / coenzyme F420-1:gamma-L-glutamate ligase: ACE11G_05145.

[Reaction sequence 3 (genes listed for only part of it)]
(1) D-Ribulose 5-phosphate + Formaldehyde => D-arabino-Hex-3-ulose 6-phosphate. Reaction R05338.
(2) D-arabino-Hex-3-ulose 6-phosphate => D-Fructose 6-phosphate. Reaction R05339.
(3) D-Fructose 6-phosphate => D-Fructose 1,6-bisphosphate. ATP + D-Fructose 6-phosphate <=> ADP + D-Fructose 1,6-bisphosphate (R00756, EC 2.7.1.11). Catalysed by ATP-dependent phosphofructokinase / diphosphate-dependent phosphofructokinase: ACE11G_05440.
(4) D-Fructose 1,6-bisphosphate <=> D-Glyceraldehyde 3-phosphate. D-Fructose 1,6-bisphosphate <=> Glycerone phosphate + D-Glyceraldehyde 3-phosphate (R01068, EC 4.1.2.13). Catalysed by fructose-bisphosphate aldolase, class II: fbaA (ACE11G_02345); fructose-bisphosphate aldolase / 2-amino-3,7-dideoxy-D-threo-hept-6-ulosonate synthase: ACE11G_13405.

[Further reactions]
  Glycine => L-Serine. 5,10-Methylenetetrahydrofolate + Glycine + H2O <=> Tetrahydrofolate + L-Serine (R00945, EC 2.1.2.1). Catalysed by glycine hydroxymethyltransferase: glyA (ACE11G_11685), glyA (ACE11G_12855).
  2-Phospho-D-glycerate <=> Phosphoenolpyruvate. 2-Phospho-D-glycerate <=> Phosphoenolpyruvate + H2O (R00658, EC 4.2.1.11). Catalysed by enolase 1/2/3: eno (ACE11G_13245).
  Phosphoenolpyruvate => Oxaloacetate. Orthophosphate + Oxaloacetate <=> H2O + Phosphoenolpyruvate + CO2 (R00345, EC 4.1.1.31). Catalysed by phosphoenolpyruvate carboxylase: ppc (ACE11G_09185).
  Acetate <=> Acetyl phosphate. ATP + Acetate <=> ADP + Acetyl phosphate (R00315, EC 2.7.2.1). Catalysed by acetate kinase: ACE11G_16145.
  Acetyl phosphate <=> Acetyl-CoA. Acetyl-CoA + Orthophosphate <=> CoA + Acetyl phosphate (R00230, EC 2.3.1.8). Catalysed by phosphate acetyltransferase: pta (ACE11G_16150).
  Acetate <=> Acetyl-CoA. ATP + Acetate + CoA <=> AMP + Diphosphate + Acetyl-CoA (R00235, EC 6.2.1.1). Catalysed by acetyl-CoA synthetase: acs (ACE11G_01540), ACE11G_02620, ACE11G_16140.
  D-Fructose 1,6-bisphosphate => D-Fructose 6-phosphate. D-Fructose 1,6-bisphosphate + H2O <=> D-Fructose 6-phosphate + Orthophosphate (R00762, EC 3.1.3.11). Catalysed by fructose-1,6-bisphosphatase II: glpX (ACE11G_12800).
  L-Serine => 5,10-Methylenetetrahydromethanopterin. L-Serine + 5,6,7,8-Tetrahydromethanopterin <=> 5,10-Methylenetetrahydromethanopterin + Glycine + H2O (R09099, EC 2.1.2.1). Catalysed by glycine hydroxymethyltransferase: glyA.
  2-Phospho-D-glycerate <=> 3-Phospho-D-glycerate (R01518, EC 5.4.2.11). Catalysed by 2,3-bisphosphoglycerate-dependent phosphoglycerate mutase: ACE11G_15300.
  Phosphoenolpyruvate => Enolpyruvoyl-2-diphospho-5'-guanosine. Phosphoenolpyruvate + GTP <=> Enolpyruvoyl-2-diphospho-5'-guanosine + Diphosphate (R12646, EC 2.7.7.105). Catalysed by 2-phospho-L-lactate/phosphoenolpyruvate guanylyltransferase: cofC.
  Enolpyruvoyl-2-diphospho-5'-guanosine + 7,8-Didemethyl-8-hydroxy-5-deazariboflavin => Dehydro coenzyme F420-0. Enolpyruvoyl-2-diphospho-5'-guanosine + 7,8-Didemethyl-8-hydroxy-5-deazariboflavin <=> GMP + Dehydro coenzyme F420-0 (R12648, EC 2.7.8.28). Catalysed by LPPG:FO 2-phospho-L-lactate transferase: cofD.
  Dehydro coenzyme F420-0 => Coenzyme F420-0. Coenzyme F420-0 + FMN <=> Dehydro coenzyme F420-0 + Reduced FMN (R12720, EC 1.3.8.17). Catalysed by dehydro coenzyme F420 reductase / coenzyme F420-0:L-glutamate ligase / coenzyme F420-1:gamma-L-glutamate ligase: ACE11G_05145.
  Formate => CO2. Formate + NAD+ <=> H+ + CO2 + NADH (R00519, EC 1.17.1.9). Catalysed by formate dehydrogenase major subunit: fdnG (ACE11G_04840).
  Formaldehyde => Formate + Methanol. 2 Formaldehyde + H2O <=> Formate + Methanol (R00614, EC 1.2.98.1). Catalysed by formaldehyde dismutase / methanol dehydrogenase: mdo (ACE11G_11615).
  S-(Hydroxymethyl)glutathione => S-Formylglutathione. S-(Hydroxymethyl)glutathione + NAD+ <=> S-Formylglutathione + NADH + H+ (R06983, EC 1.1.1.284). Catalysed by S-(hydroxymethyl)glutathione dehydrogenase / alcohol dehydrogenase: ACE11G_06455.
  Trimethylamine => Trimethylamine N-oxide. Trimethylamine + NADPH + H+ + Oxygen <=> Trimethylamine N-oxide + NADP+ + H2O (R05623, EC 1.14.13.148). Catalysed by trimethylamine monooxygenase: ACE11G_11760.

This pathway is Methane metabolism - Gordonia sp. PS3.
KEGG pathway gop00680
Class: Metabolism > Energy metabolism

[Modules complete in this genome]
  Serine biosynthesis, glycerate-3P => serine (M00020)
